Cardiolipin Biosynthesis CL(13:0/15:0/17:0/21:0) (SMP0303921)

Organism: Mus musculus
Category: Metabolite Pathway / Metabolic

Description:
Cardiolipin (CL) is an important component of the inner mitochondrial membrane where it constitutes about 20% of the total lipid composition. It is essential for the optimal function of numerous enzymes that are involved in mitochondrial energy metabolism (Wikipedia). Cardiolipin biosynthesis occurs mainly in the mitochondria, but there also exists an alternative synthesis route for CDP-diacylglycerol that takes place in the endoplasmic reticulum. This second route may supplement this pathway. All membrane-localized enzymes are coloured dark green in the image. First, dihydroxyacetone phosphate (or glycerone phosphate) from glycolysis is used by the cytosolic enzyme glycerol-3-phosphate dehydrogenase [NAD(+)] to synthesize sn-glycerol 3-phosphate. Second, the mitochondrial outer membrane enzyme glycerol-3-phosphate acyltransferase esterifies an acyl-group to the sn-1 position of sn-glycerol 3-phosphate to form 1-acyl-sn-glycerol 3-phosphate (lysophosphatidic acid or LPA). Third, the enzyme 1-acyl-sn-glycerol-3-phosphate acyltransferase converts LPA into phosphatidic acid (PA or 1,2-diacyl-sn-glycerol 3-phosphate) by esterifying an acyl-group to the sn-2 position of the glycerol backbone. PA is then transferred to the inner mitochondrial membrane to continue cardiolipin synthesis. Fourth, magnesium-dependent phosphatidate cytidylyltransferase catalyzes the conversion of PA into CDP-diacylglycerol. Fifth, CDP-diacylglycerol--glycerol-3-phosphate 3-phosphatidyltransferase synthesizes phosphatidylglycerophosphate (PGP). Sixth, phosphatidylglycerophosphatase and protein-tyrosine phosphatase dephosphorylates PGP to form phosphatidylglycerol (PG). Last, cardiolipin synthase catalyzes the synthesis of cardiolipin by transferring a phosphatidyl group from a second CDP-diacylglycerol to PG. It requires a divalent metal cation cofactor.

References:
PMID 3027100, PMID 3755721, PMID 3015943, PMID 1721057, PMID 16682971, PMID 16141072